SRR9205890.asm1 (Gibbons-Lab/2021_microbiome_course_data): Valine, leucine, and isoleucine metabolism
Organism: an organism or community that the file does not name
21 reactions and 19 genes.
The model file names no subsystems; reactions are grouped by the subsystem or pathway that their identifiers have in BiGG, VMH, KEGG or MetaCyc, so a group may be only a fragment of its pathway.

1. L 3 aminoisobutyrate transaminase
   L-Alanine + (S)-Methylmalonate semialdehyde <-> L-3-Amino-isobutanoate + Pyruvate  (cytosol)
   Genes: k141_49_52

2. 2-aceto-2-hydroxybutanoate synthase, EC 2.2.1.6
   2-Oxobutanoate + H+ + Pyruvate -> (S)-2-Aceto-2-hydroxybutanoate + CO2  (cytosol)
   Genes: k141_28_295 or k141_48_42 or (k141_11_115 and k141_28_295) or (k141_11_115 and k141_48_42)

3. Ketol-acid reductoisomerase (2-Acetolactate), EC 1.1.1.86
   (S)-2-Aceto-2-hydroxybutanoate + H+ + Nicotinamide adenine dinucleotide phosphate - reduced <-> (R)-2,3-Dihydroxy-3-methylpentanoate + Nicotinamide adenine dinucleotide phosphate  (cytosol)
   Genes: k141_28_291

4. Dihydroxy-acid dehydratase (2,3-dihydroxy-3-methylpentanoate), EC 4.2.1.9
   (R)-2,3-Dihydroxy-3-methylpentanoate -> (S)-3-Methyl-2-oxopentanoate + H2O  (cytosol)
   Genes: k141_28_296

5. Isoleucine transaminase, EC 2.6.1.42
   2-Oxoglutarate + L-Isoleucine <-> (S)-3-Methyl-2-oxopentanoate + L-Glutamate  (cytosol)
   Genes: k141_46_20

6. Leucine transaminase, EC 2.6.1.42, 2.6.1.6, 2.6.1.67
   2-Oxoglutarate + L-Leucine <-> 4-Methyl-2-oxopentanoate + L-Glutamate  (cytosol)
   Genes: k141_46_20

7. Valine transaminase, EC 2.6.1.42, 2.6.1.6
   2-Oxoglutarate + L-Valine <-> 3-Methyl-2-oxobutanoate + L-Glutamate  (cytosol)
   Genes: k141_10_4 or k141_46_20

8. 2-isopropylmalate synthase, EC 2.3.3.13
   3-Methyl-2-oxobutanoate + Acetyl-CoA + H2O -> 3-Carboxy-3-hydroxy-4-methylpentanoate + Coenzyme A + H+  (cytosol)
   Genes: k141_48_93 or k141_48_97

9. 2-isopropylmalate hydratase, EC 4.2.1.33
   2-Isopropylmaleate + H2O <-> 3-Carboxy-3-hydroxy-4-methylpentanoate  (cytosol)
   Genes: k141_48_94 or k141_48_96 or (k141_48_94 and k141_48_96)

10. Acetolactate synthase, EC 2.2.1.6
   H+ + 2 Pyruvate -> (S)-2-Acetolactate + CO2  (cytosol)
   Genes: k141_28_295 or k141_48_42 or (k141_11_115 and k141_28_295) or (k141_11_115 and k141_48_42)

11. Ketol-acid reductoisomerase (2,3-dihydroxy-3-methylbutanoate), EC 1.1.1.383, 1.1.1.86
   (R)-2,3-Dihydroxy-3-methylbutanoate + Nicotinamide adenine dinucleotide phosphate <-> (S)-2-Acetolactate + H+ + Nicotinamide adenine dinucleotide phosphate - reduced  (cytosol)
   Genes: k141_28_291

12. Acyl CoA dehydrogenase  isobutyryl CoA, EC 1.3.99.2
   2 Isobutyryl-CoA + O2 -> 2 2-Methylprop-2-enoyl-CoA + 2 H2O  (cytosol)
   Genes: k141_48_28

13. Dihydroxy-acid dehydratase (2,3-dihydroxy-3-methylbutanoate), EC 4.2.1.9
   (R)-2,3-Dihydroxy-3-methylbutanoate -> 3-Methyl-2-oxobutanoate + H2O  (cytosol)
   Genes: k141_28_296

14. IBHH
   2 methylbutyraldehyde + Nicotinamide adenine dinucleotide - reduced <-> H+ + Isobutanol + Nicotinamide adenine dinucleotide  (cytosol)
   Genes: k141_35_286

15. 3-isopropylmalate dehydrogenase, EC 1.1.1.85
   3-Carboxy-2-hydroxy-4-methylpentanoate + Nicotinamide adenine dinucleotide -> 3-Carboxy-4-methyl-2-oxopentanoate + H+ + Nicotinamide adenine dinucleotide - reduced  (cytosol)
   Genes: k141_28_287 or k141_48_92

16. 2-Oxo-4-methyl-3-carboxypentanoate decarboxylation, EC 1.1.1.85
   3-Carboxy-4-methyl-2-oxopentanoate + H+ -> 4-Methyl-2-oxopentanoate + CO2  (cytosol)
   Genes: k141_28_287 or k141_48_92 (can also be spontaneous)

17. 3-isopropylmalate dehydratase, EC 4.2.1.33
   3-Carboxy-2-hydroxy-4-methylpentanoate <-> 2-Isopropylmaleate + H2O  (cytosol)
   Genes: k141_48_94 or k141_48_96 or (k141_48_94 and k141_48_96)

18. Isovaleryl CoA synthetase
   3-Methylbutanoic acid + ATP + Coenzyme A -> AMP + Isovaleryl-CoA + Diphosphate  (cytosol)
   Genes: k141_18_51

19. MB2CFO
   Flavin adenine dinucleotide oxidized + 2-methylbutanoyl-CoA -> Trans-2-Methylbut-2-enoyl-CoA + Flavin adenine dinucleotide reduced + 4 H+  (cytosol)
   Genes: k141_48_28

20. L-threonine deaminase, EC 4.3.1.19
   L-Threonine -> 2-Oxobutanoate + Ammonium  (cytosol)
   Genes: k141_11_78 or k141_25_194 or k141_28_295

21. Isoleucine biosynthesi step i
   2-Oxobutanoate + Hydroxy ethyl Thiamin diphosphate -> (S)-2-Aceto-2-hydroxybutanoate + Thiamine diphosphate  (cytosol)
   Genes: k141_28_295